One subsystem of Gut microbiome atlas model msp_1634, a genome-scale metabolic model of Slackia piriformis (metagenomic species pangenome msp_1634): 3 reactions.
The model file names no subsystems; reactions are grouped by the subsystem or pathway that their identifiers have in BiGG, VMH, KEGG or MetaCyc, so a group may be only a fragment of its pathway.

1. rxn03552, EC 1.2.1.3
   H2O + 3-Chloroallyl aldehyde => 3 H+ + trans-3-Chloroacrylic acid  (cytosol)

2. Chloroacetaldehyde:NAD+ oxidoreductase, EC 1.2.1.3
   H2O + NAD + 2-Chloroethanal => NADH + 2 H+ + Chloroacetic acid  (cytosol)

3. rxn06890, EC 1.2.1.3
   H2O + cis-3-Chloroallyl aldehyde => 3 H+ + cis-3-Chloroacrylic acid  (cytosol)

Subsystem: Chloroalkane and chloroalkene degradation